Pathway: Arginine and proline metabolism - Micrococcus sp. HOU01
KEGG pathway micu00330
Organism: Micrococcus sp. HOU01 (Prokaryotes > Bacteria > Actinomycetota > Micrococcus)
Genes are placed on KEGG's reference pathway by orthology. The organism may not use every step.
Only part of this genome's gene assignments is listed here.
Class: Metabolism > Amino acid metabolism

Proline biosynthesis, glutamate => proline (module M00015, complete in this genome)
(1) L-Glutamate => L-Glutamyl 5-phosphate. ATP + L-Glutamate <=> ADP + L-Glutamyl 5-phosphate (R00239, EC 2.7.2.11). Catalysed by glutamate 5-kinase: proB (SOY78_07545).
(2) L-Glutamyl 5-phosphate => L-Glutamate 5-semialdehyde. Reaction R03313.
(3) L-Glutamate 5-semialdehyde <=> (S)-1-Pyrroline-5-carboxylate. L-Glutamate 5-semialdehyde <=> (S)-1-Pyrroline-5-carboxylate + H2O (R03314). Non-enzymatic.
(4) (S)-1-Pyrroline-5-carboxylate <=> L-Proline. L-Proline + NADP+ <=> (S)-1-Pyrroline-5-carboxylate + NADPH + H+ (R01251, EC 1.5.1.2). Catalysed by pyrroline-5-carboxylate reductase: proC (SOY78_03445).

Further reactions
- (S)-1-Pyrroline-5-carboxylate <=> L-Proline. L-Proline + NAD+ <=> (S)-1-Pyrroline-5-carboxylate + NADH + H+ (R01248, EC 1.5.1.2). Catalysed by pyrroline-5-carboxylate reductase: proC.
- 4-Guanidinobutanamide => 4-Guanidinobutanoate. 4-Guanidinobutanamide + H2O <=> 4-Guanidinobutanoate + Ammonia (R03180, EC 3.5.1.4). Catalysed by amidase: SOY78_00630.
- Agmatine => N-Carbamoylputrescine. Agmatine + H2O <=> N-Carbamoylputrescine + Ammonia (R01416, EC 3.5.3.12). Catalysed by agmatine deiminase: SOY78_02855.
- L-1-Pyrroline-3-hydroxy-5-carboxylate => Hydroxyproline. Hydroxyproline + NAD+ <=> L-1-Pyrroline-3-hydroxy-5-carboxylate + NADH + H+ (R03291, EC 1.5.1.2). Catalysed by pyrroline-5-carboxylate reductase: proC.
- L-1-Pyrroline-3-hydroxy-5-carboxylate => Hydroxyproline. Hydroxyproline + NADP+ <=> L-1-Pyrroline-3-hydroxy-5-carboxylate + NADPH + H+ (R03293, EC 1.5.1.2). Catalysed by pyrroline-5-carboxylate reductase: proC.
- L-erythro-4-Hydroxyglutamate => (4R)-4-Hydroxy-2-oxoglutarate. L-erythro-4-Hydroxyglutamate + 2-Oxoglutarate <=> (4R)-4-Hydroxy-2-oxoglutarate + L-Glutamate (R05052, EC 2.6.1.1). Catalysed by aspartate aminotransferase: SOY78_03805.

Other genes on the map
- speB (SOY78_10570): guanidinobutyrase / D-arginase [K25365; EC 3.5.3.7, 3.5.3.10]

Modules complete in this genome
- Proline biosynthesis, glutamate => proline (M00015)
